A KEGG organism pathway
Organism: Calothrix sp. NIES-3974 (Prokaryotes > Bacteria > Cyanobacteriota > Calothrix)
The steps and any description are KEGG's general ones. This genome's genes are matched to them by orthology.

Genes
* nth (NIES3974_03780): endonuclease III [K10773; EC 3.2.2.-, 4.2.99.18]
* NIES3974_38500: formamidopyrimidine-DNA glycosylase [K10563; EC 3.2.2.23, 4.2.99.18]
* NIES3974_46540: phage SPO1 DNA polymerase-related protein [K21929; EC 3.2.2.27]
* NIES3974_01670: exodeoxyribonuclease III [K01142; EC 3.1.11.2]
* NIES3974_32910: single-stranded-DNA-specific exonuclease RecJ [K07462; EC 3.1.-.-]
* NIES3974_41110: single-stranded-DNA-specific exonuclease RecJ [K07462; EC 3.1.-.-]
* ligA (NIES3974_14080): NAD-dependent DNA ligase LigA [K01972; EC 6.5.1.2]

This pathway is Base excision repair - Calothrix sp. NIES-3974.
KEGG pathway cals03410
Class: Genetic Information Processing > Replication and repair

Base excision repair (BER) is the predominant DNA damage repair pathway for the processing of small base lesions, derived from oxidation and alkylation damages. BER is normally defined as DNA repair initiated by lesion-specific DNA glycosylases and completed by either of the two sub-pathways: short-patch BER where only one nucleotide is replaced and long-patch BER where 2-13 nucleotides are replaced. Each sub-pathway of BER relies on the formation of protein complexes that assemble at the site of the DNA lesion and facilitate repair in a coordinated fashion. This process of complex formation appears to provide an increase in specificity and efficiency to the BER pathway, thereby facilitating the maintenance of genome integrity by preventing the accumulation of highly toxic repair intermediates.
